Nonribosomal peptide structures - Enterobacteriaceae bacterium FGI 57
KEGG pathway ebf01054
Organism: Enterobacteriaceae bacterium FGI 57 (Prokaryotes > Bacteria > Enterobacteria > unclassified Enterobacteriaceae)
The steps and any description are KEGG's general ones. This genome's genes are matched to them by orthology.
Class: Metabolism > Metabolism of terpenoids and polyketides

Genes
* D782_2774: aspartate racemase [K01779; EC 5.1.1.13]
